One subsystem of Path2Models BMID000000142780, a genome-scale metabolic model of Fibrella aestuarina BUZ 2: 6 reactions and 2 genes.
The model assigns no subsystems; reactions are grouped by the KEGG pathway of their KEGG reaction, so a group may be only a fragment of its pathway. Arrows are two-way because the pipeline did not curate directions.

- H2O + trans-dienelactone ⇌ H(+) + maleylacetate in the intracellular. 4-carboxymethylenebut-2-en-4-olide lactonohydrolase (EC 3.1.1.45), encoded by FAES_4371 or FAES_5347.
- H2O + 4-carboxylatomethylenebut-2-en-4-olide ⇌ H(+) + maleylacetate in the intracellular. 4-Carboxymethylenebut-2-en-4-olide lactonohydrolase (EC 3.1.1.45), encoded by FAES_4371 or FAES_5347.
- H2O + 2,5-dichloro-trans-dienelactone ⇌ H(+) + 2,5-dichloro-4-oxohex-2-enedioate(2-) in the intracellular. 4-carboxymethylenebut-2-en-4-olide lactonohydrolase (EC 3.1.1.45), encoded by FAES_4371 or FAES_5347.
- H2O + cis-2-chloro-4-carboxylatomethylenebut-2-en-1,4-olide ⇌ H(+) + 2-chloromaleylacetate in the intracellular. R05511 (EC 3.1.1.45), encoded by FAES_4371 or FAES_5347.
- H2O + protoanemonin ⇌ H(+) + cis-Acetylacrylate in the intracellular. Protoanemonin lactonohydrolase (EC 3.1.1.45), encoded by FAES_4371 or FAES_5347.
- H2O + 2,3,5-Trichlorodienelactone ⇌ H(+) + 2,3,5-trichloromaleylacetic acid in the intracellular. 2,3,5-trichlorodienelactone lactonohydrolase (EC 3.1.1.45), encoded by FAES_4371 or FAES_5347.

Genes: FAES_4371, FAES_5347

Subsystem: Chlorocyclohexane and chlorobenzene degradation